AGORA2 Salmonella enterica subsp enterica serovar Enteritidis str CDC 2010K 1811: Citric acid cycle
Organism: Salmonella enterica subsp enterica serovar Enteritidis str CDC 2010K 1811
22 reactions and 33 genes.

- Citrate <=> cis-Aconitate + H2O in the cytosol. aconitase (half-reaction A, Citrate hydro-lyase) (EC 4.2.1.3), encoded by SEEE1811_RS37725 or (SEEE1811_RS46190 and SEEE1811_RS46190). MetaNetX MNXR443.
- cis-Aconitate + H2O <=> Isocitrate in the cytosol. aconitase (half-reaction B, Isocitrate hydro-lyase) (EC 4.2.1.3), encoded by SEEE1811_RS37725 or (SEEE1811_RS46190 and SEEE1811_RS46190). MetaNetX MNXR30609.
- Isocitrate + NAD+ => 2-Oxoglutarate + CO2 + NADH in the cytosol. isocitrate dehydrogenase NAD irreversible, no gene assigned.
- 2-Oxoglutarate + H+ + Thiamine diphosphate => 3-Carboxy-1-hydroxypropyl-ThPP + CO2 in the cytosol. 2-oxoglutarate dehydrogenase (EC 1.2.4.2), encoded by 886722.3.2876_13.peg or 886722.3.525_12.peg or 886722.3.526_11.peg. MetaNetX MNXR70375.
- 3-Carboxy-1-hydroxypropyl-ThPP + lipoamide <=> S-Succinyldihydrolipoamide + Thiamine diphosphate in the cytosol. 3-Carboxy-1-hydroxypropyl-ThPP:lipoamide (EC 1.2.4.2), encoded by 886722.3.2876_13.peg or 886722.3.525_12.peg or 886722.3.526_11.peg. MetaNetX MNXR79613.
- Isocitrate + NADP+ => 2-Oxoglutarate + CO2 + NADPH in the cytosol. Isocitrate Dehydrogenase (NADP) (EC 1.1.1.42), encoded by 886722.3.2165_7.peg.
- Isocitrate => glyoxylate + Succinate in the cytosol. Isocitrate lyase (EC 4.1.3.1), encoded by 886722.3.1088_41.peg. MetaNetX MNXR31733.
- FAD + Succinate => FADH2 + Fumarate in the cytosol. succinate dehydrogenase, no gene assigned.
- Fumarate + Menaquinol 8 => Menaquinone 8 + Succinate in the cytosol. fumarate reductase (EC 1.3.99.1), encoded by 886722.3.1233_26.peg or 886722.3.1234_24.peg. MetaNetX MNXR26704.
- Menaquinone 8 + Succinate => Fumarate + Menaquinol 8 in the cytosol. succinate dehydrogenase (irreversible) (menaquinone8), encoded by 886722.3.529_33.peg or 886722.3.530_29.peg.
- 2-Demethylmenaquinol 8 + Fumarate => 2-Demethylmenaquinone 8 + Succinate in the cytosol. fumarate reductase (EC 1.3.99.1), encoded by 886722.3.1233_26.peg or 886722.3.1234_24.peg. MetaNetX MNXR69006.
- Ubiquinone-8 + Succinate => Fumarate + Ubiquinol-8 in the cytosol. succinate dehydrogenase (irreversible) (EC 1.3.5.2), encoded by 886722.3.529_33.peg or 886722.3.530_29.peg. MetaNetX MNXR69008.
- Fumarate + Ubiquinol-8 => Ubiquinone-8 + Succinate in the cytosol. fumarate reductase (EC 1.3.99.1), no gene assigned.
- ATP + CoA + Succinate <=> ADP + phosphate + Succinyl-CoA in the cytosol. succinyl-CoA synthetase (ADP-forming) (EC 6.2.1.5), encoded by 886722.3.523_20.peg or 886722.3.524_21.peg. MetaNetX MNXR4958.
- dihydrolipoamide + Succinyl-CoA => S-Succinyldihydrolipoamide + CoA in the cytosol. succinyl-CoA:enzyme N6-(dihydrolipoyl)lysine S-succinyltransferase, irreversible, encoded by 886722.3.2876_13.peg or 886722.3.525_12.peg or 886722.3.526_11.peg.
- Fumarate + H2O <=> L-malate in the cytosol. Fumarase (EC 4.2.1.2), encoded by 886722.3.1194_35.peg or 886722.3.1219_36.peg or 886722.3.4419_34.peg or 886722.3.4420_36.peg. Rhea 12463; KEGG R01082; MetaNetX MNXR99705.
- L-malate + NAD+ <=> H+ + NADH + Oxaloacetate in the cytosol. Malate Dehydrogenase (EC 1.1.1.299, 1.1.1.37), encoded by 886722.3.4755_38.peg. Rhea 21435; KEGG R00342; MetaNetX MNXR101439.
- Citrate + CoA + H+ <=> Acetyl-CoA + H2O + Oxaloacetate in the cytosol. Oxaloacetate synthase, reversible (EC 2.3.3.1, 2.3.3.3, 4.1.3.7), encoded by 886722.3.531.peg. MetaNetX MNXR1298.
- ATP + Oxaloacetate => ADP + CO2 + Phosphoenolpyruvate in the cytosol. phosphoenolpyruvate carboxykinase (EC 4.1.1.49), encoded by SEEE1811_RS38885.
- L-malate + NAD+ => CO2 + NADH + Pyruvate in the cytosol. malic enzyme (NAD) (EC 1.1.1.38), encoded by SEEE1811_RS45360. MetaNetX MNXR3470.
- Citrate => Acetate + Oxaloacetate in the cytosol. Citrate Lyase (EC 4.1.3.6), encoded by (SEEE1811_RS42750 or SEEE1811_RS30960) or (SEEE1811_RS30965 or SEEE1811_RS42745) or (SEEE1811_RS42755 or SEEE1811_RS30955). Rhea 10763; KEGG R00362; MetaNetX MNXR96731.
- FADH2 + Ubiquinone-8 <=> FAD + Ubiquinol-8 in the cytosol. succinate dehyrdogenase (EC 1.3.99.1), encoded by ((SEEE1811_RS26780 or SEEE1811_RS30055) and (SEEE1811_RS26775 or SEEE1811_RS30050)) or SEEE1811_RS26790 or SEEE1811_RS26785. MetaNetX MNXR84240.

Genes: 886722.3.2876_13.peg, 886722.3.525_12.peg, 886722.3.526_11.peg, SEEE1811_RS37725, SEEE1811_RS46190, SEEE1811_RS42750, SEEE1811_RS30960, SEEE1811_RS30965, SEEE1811_RS42745, SEEE1811_RS42755, SEEE1811_RS30955, 886722.3.1233_26.peg, 886722.3.1234_24.peg, 886722.3.1194_35.peg, 886722.3.1219_36.peg, 886722.3.4419_34.peg, 886722.3.4420_36.peg, 886722.3.2165_7.peg, 886722.3.1088_41.peg, 886722.3.4755_38.peg, SEEE1811_RS45360, 886722.3.531.peg, SEEE1811_RS38885, SEEE1811_RS26780, SEEE1811_RS30055, SEEE1811_RS26775, SEEE1811_RS30050, SEEE1811_RS26790, SEEE1811_RS26785, 886722.3.529_33.peg, 886722.3.530_29.peg, 886722.3.523_20.peg, 886722.3.524_21.peg